filtered-Reactions.tbl (DriesClose/Validation-PaRMMoSaHN): UDP-N-acetyl-D-galactosamine biosynthesis III
Organism: an organism or community that the file does not name
6 reactions and 2 genes.

reaction | equation | compartment | EC | gene rule | PMID
D-glucose-6-phosphate aldose-ketose-isomerase | D-glucose-6-phosphate <=> D-fructose-6-phosphate | cytosol | 5.3.1.9 | BPNJPA_03435 | -
L-glutamine:D-fructose-6-phosphate isomerase (deaminating) | L-Glutamine + D-fructose-6-phosphate <=> L-Glutamate + D-Glucosamine phosphate | cytosol | 2.6.1.16, 5.3.1.19 | BPNJPA_10070 | -
L-glutamine:D-fructose-6-phosphate isomerase (deaminating) | L-Glutamine + 6-O-phosphonato-beta-D-fructofuranose <=> L-Glutamate + D-Glucosamine phosphate | cytosol | 2.6.1.16, 5.3.1.19 | BPNJPA_10070 | -
beta-D-Glucose 6-phosphate ketol-isomerase | beta-D-Glucose 6-phosphate <=> D-fructose-6-phosphate | cytosol | 5.3.1.9 | BPNJPA_03435 | -
alpha-D-Glucose 6-phosphate ketol-isomerase | D-glucose-6-phosphate <=> beta-D-Glucose 6-phosphate | cytosol | 5.3.1.9 | BPNJPA_03435 | -
alpha-D-Glucose 6-phosphate ketol-isomerase | 6-O-phosphonato-alpha-D-glucopyranose <=> 6-O-phosphonato-beta-D-fructofuranose | cytosol | 5.3.1.9 | BPNJPA_03435 | -